One subsystem of EMBL GEMs Sutterella wadsworthensis HGA0223, a genome-scale metabolic model of Sutterella wadsworthensis HGA0223: 21 reactions and 20 genes.
The model file names no subsystems; reactions are grouped by the subsystem or pathway that their identifiers have in BiGG, VMH, KEGG or MetaCyc, so a group may be only a fragment of its pathway.

1. 3-deoxy-D-arabino-heptulosonate 7-phosphate synthetase, EC 2.5.1.54
   D-Erythrose 4-phosphate + H2O + Phosphoenolpyruvate → 2-Dehydro-3-deoxy-D-arabino-heptonate 7-phosphate + Phosphate  (cytosol)
   Genes: aroF

2. 3-dehydroquinate synthase, EC 4.2.3.4
   2-Dehydro-3-deoxy-D-arabino-heptonate 7-phosphate → 3-Dehydroquinate + Phosphate  (cytosol)
   Genes: WP_005428971.1 or WP_016474541.1

3. 3-dehydroquinate dehydratase, irreversible, EC 4.2.1.10
   3-Dehydroquinate → 3-Dehydroshikimate + H2O  (cytosol)
   Genes: WP_016474597.1 or WP_016474773.1

4. Shikimate dehydrogenase, EC 1.1.1.282
   3-Dehydroshikimate + H+ + NADPH ⇌ NADP+ + Shikimate  (cytosol)
   Genes: WP_016474544.1 or WP_016474596.1

5. Shikimate kinase, EC 2.7.1.71
   ATP + Shikimate → ADP + H+ + Shikimate 5-phosphate  (cytosol)
   Genes: WP_005428971.1

6. 3-phosphoshikimate 1-carboxyvinyltransferase, EC 2.5.1.19
   Phosphoenolpyruvate + Shikimate 5-phosphate ⇌ 5-O-(1-Carboxyvinyl)-3-phosphoshikimate + Phosphate  (cytosol)
   Genes: WP_016474542.1

7. Chorismate synthase, EC 4.2.3.5
   5-O-(1-Carboxyvinyl)-3-phosphoshikimate → Chorismate + Phosphate  (cytosol)
   Genes: WP_016474543.1

8. Anthranilate synthase, EC 4.1.3.27
   Chorismate + L-Glutamine → Anthranilate + L-Glutamate + H+ + Pyruvate  (cytosol)
   Genes: WP_005428775.1 or I6J16_RS07670 or (WP_005428775.1 and WP_016474545.1)

9. Anthranilate phosphoribosyltransferase, EC 2.4.2.18
   Anthranilate + 5-Phospho-alpha-D-ribose 1-diphosphate → Diphosphate + N-(5-Phospho-D-ribosyl)anthranilate  (cytosol)
   Genes: WP_005428775.1 or WP_016473794.1

10. Phosphoribosylanthranilate isomerase (irreversible), EC 5.3.1.24
   N-(5-Phospho-D-ribosyl)anthranilate → 1-(2-Carboxyphenylamino)-1-deoxy-D-ribulose 5-phosphate  (cytosol)
   Genes: WP_016473793.1

11. Indole-3-glycerol-phosphate synthase, EC 4.1.1.48
   1-(2-Carboxyphenylamino)-1-deoxy-D-ribulose 5-phosphate + H+ → C'-(3-Indolyl)-glycerol 3-phosphate + CO2 + H2O  (cytosol)
   Genes: WP_016473793.1

12. Tryptophan synthase (indoleglycerol phosphate), EC 4.2.1.20
   C'-(3-Indolyl)-glycerol 3-phosphate + L-Serine → Glyceraldehyde 3-phosphate + H2O + L-Tryptophan  (cytosol)
   Genes: WP_005431151.1 and WP_016473792.1

13. Tryptophan synthase (indoleglycerol phosphate), EC 4.2.1.20
   C'-(3-Indolyl)-glycerol 3-phosphate → Glyceraldehyde 3-phosphate + Indole  (cytosol)
   Genes: WP_005431151.1 and WP_016473792.1

14. Tryptophan synthase (indole), EC 4.2.1.20
   Indole + L-Serine → H2O + L-Tryptophan  (cytosol)
   Genes: WP_005431151.1 and WP_016473792.1

15. Phenylalanine transaminase, EC 2.6.1.9
   2-Oxoglutarate + L-Phenylalanine ⇌ L-Glutamate + Phenylpyruvate  (cytosol)
   Genes: I6J16_RS06310 or WP_016473891.1 or I6J16_RS05540

16. Tyrosine transaminase, EC 2.6.1.1, 2.6.1.5, 2.6.1.57
   2-Oxoglutarate + L-Tyrosine ⇌ 3-(4-Hydroxyphenyl)pyruvate + L-Glutamate  (cytosol)
   Genes: I6J16_RS06310 or WP_016473891.1 or I6J16_RS05540

17. Indolepyruvate ferredoxin oxidoreductase (phenylpyvurate)
   CoA + Phenylpyruvate + Ferredoxin (oxidized form 4:2) ⇌ CO2 + H+ + Phenylacetyl-CoA + Ferredoxin (reduced form 4:2)  (cytosol)

18. Chorismate mutase, EC 5.4.99.5
   Chorismate → Prephenate  (cytosol)
   Genes: WP_005430550.1 or aroF

19. Prephenate dehydrogenase, EC 1.3.1.12
   NAD+ + Prephenate → 3-(4-Hydroxyphenyl)pyruvate + CO2 + NADH  (cytosol)
   Genes: WP_005430550.1

20. Prephenate dehydratase, EC 4.2.1.91
   H+ + Prephenate → CO2 + H2O + Phenylpyruvate  (cytosol)

21. Quinate dehydrogenase, EC 1.1.1.282
   NAD+ + Quinate ⇌ 3-Dehydroquinate + 2 H+ + NADH  (cytosol)
   Genes: WP_016474596.1

Subsystem: Tyrosine, Tryptophan, and Phenylalanine Metabolism